One subsystem of AGORA 1.03 Bacteroides ovatus ATCC 8483, a genome-scale metabolic model of Bacteroides ovatus ATCC 8483: 17 reactions and 13 genes.

reaction | equation | compartment | EC | gene rule | PMID
Adenosylhomocysteinase | S-Adenosyl-L-homocysteine + Water <-> Adenosine + L-homocysteine | cytosol | - | 411476.11.peg.740 | -
O-Acetyl-L-homoserine acetate-lyase | O-Acetyl-L-homoserine + Reduced thioredoxin + thiosulfate(2-) <-> acetate + proton + L-homocysteine + Sulfite + Oxidized thioredoxin | cytosol | - | 411476.11.peg.1067 or 411476.11.peg.2543 or 411476.11.peg.4718 | -
cysteine synthase (Thiosulfate) | O-Acetyl-L-serine + Reduced thioredoxin + thiosulfate(2-) <-> acetate + L-cysteine + proton + Sulfite + Oxidized thioredoxin | cytosol | - | 411476.11.peg.2332 or 411476.11.peg.3921 | -
O-Acetyl-L-homoserine succinate-lyase (adding cysteine) | O-Acetyl-L-homoserine + L-cysteine -> acetate + L-cystathionine + proton | cytosol | 2.5.1.48 | - | -
cystathionine b-lyase | L-cystathionine + Water -> L-homocysteine + Ammonium + pyruvate | cytosol | 4.4.1.8 | - | -
Methionine Synthase | 5-Methyltetrahydrofolate + L-homocysteine -> proton + L-methionine + 5,6,7,8-Tetrahydrofolate | cytosol | 2.1.1.13 | 411476.11.peg.2784 | -
Methionine Adenosyltransferase | ATP + Water + L-methionine -> S-Adenosyl-L-methionine + hydrogenphosphate + Diphosphate | cytosol | 2.5.1.6 | 411476.11.peg.2463 | -
O-succinylhomoserine lyase reversible | L-cysteine + O-Succinyl-L-homoserine <-> L-cystathionine + proton + Succinate | cytosol | - | - | -
O-succinylhomoserine lyase (elimination), reversible | Water + O-Succinyl-L-homoserine <-> 2-Oxobutanoate + proton + Ammonium + Succinate | cytosol | 2.5.1.48, 4.2.99.9, 4.3.1 | - | -
S-adenosylhomocysteine nucleosidase reversible | S-Adenosyl-L-homocysteine + Water <-> Adenine + S-Ribosyl-L-homocysteine | cytosol | 3.2.2.9 | 411476.11.peg.4473 | -
homoserine O-trans-acetylase | Acetyl-CoA + L-homoserine <-> O-Acetyl-L-homoserine + Coenzyme A | cytosol | 2.3.1.31 | - | -
O-acetylhomoserine (thiol)-lyase | O-Acetyl-L-homoserine + Hydrogen sulfide -> acetate + proton + L-homocysteine | cytosol | 2.5.1.49 | 411476.11.peg.1067 or 411476.11.peg.2543 or 411476.11.peg.4718 | -
homoserine O-succinyltransferase | L-homoserine + Succinyl-CoA -> Coenzyme A + O-Succinyl-L-homoserine | cytosol | 2.3.1.46 | 411476.11.peg.2524 | -
O-succinylhomoserine lyase (H2S), irreversible | Hydrogen sulfide + O-Succinyl-L-homoserine -> proton + L-homocysteine + Succinate | cytosol | 2.5.1.-, 2.5.1.48 | 411476.11.peg.1067 or 411476.11.peg.2543 or 411476.11.peg.4718 | -
Serine acetyltransferase (EC 2.3.1.30) | Acetyl-CoA + L-serine -> O-Acetyl-L-serine + Coenzyme A | cytosol | - | 411476.11.peg.3562 or 411476.11.peg.978 | -
cysteine synthase | O-Acetyl-L-serine + Hydrogen sulfide -> acetate + L-cysteine + proton | cytosol | 2.5.1.47, 2.5.1.65 | 411476.11.peg.2332 or 411476.11.peg.3921 | -
L-Serine Ammonia-Lyase Ec:4.3.1.17 | L-serine -> Ammonium + pyruvate | cytosol | - | 411476.11.peg.4714 | -

Subsystem: Methionine and cysteine metabolism